Cardiolipin Biosynthesis CL(16:0/16:0/20:4(5Z,8Z,11Z,14Z)/16:0) (SMP0027014, PW027891)

Organism: Homo sapiens
Category: Metabolite Pathway / Metabolic

Description:
Cardiolipin (CL) is an important component of the inner mitochondrial membrane where it constitutes about 20% of the total lipid composition. It is essential for the optimal function of numerous enzymes that are involved in mitochondrial energy metabolism. (Wikipedia) Cardiolipin biosynthesis occurs mainly in the mitochondria, but there also exists an alternative synthesis route for CDP-diacylglycerol that takes place in the endoplasmic reticulum. This second route may supplement this pathway. All membrane-localized enzymes are coloured dark green in the image. First, dihydroxyacetone phosphate (or glycerone phosphate) from glycolysis is used by the cytosolic enzyme glycerol-3-phosphate dehydrogenase [NAD(+)] to synthesize sn-glycerol 3-phosphate. Second, the mitochondrial outer membrane enzyme glycerol-3-phosphate acyltransferase esterifies an acyl-group to the sn-1 position of sn-glycerol 3-phosphate to form 1-acyl-sn-glycerol 3-phosphate (lysophosphatidic acid or LPA). Third, the enzyme 1-acyl-sn-glycerol-3-phosphate acyltransferase converts LPA into phosphatidic acid (PA or 1,2-diacyl-sn-glycerol 3-phosphate) by esterifying an acyl-group to the sn-2 position of the glycerol backbone. PA is then transferred to the inner mitochondrial membrane to continue cardiolipin synthesis. Fourth, magnesium-dependent phosphatidate cytidylyltransferase catalyzes the conversion of PA into CDP-diacylglycerol. Fifth, CDP-diacylglycerol--glycerol-3-phosphate 3-phosphatidyltransferase synthesizes phosphatidylglycerophosphate (PGP). Sixth, phosphatidylglycerophosphatase and protein-tyrosine phosphatase dephosphorylates PGP to form phosphatidylglycerol (PG). Last, cardiolipin synthase catalyzes the synthesis of cardiolipin by transferring a phosphatidyl group from a second CDP-diacylglycerol to PG. It requires a divalent metal cation cofactor.

Reactions and transport:
1. NADH + Dihydroxyacetone phosphate + Hydrogen Ion => NAD + Glycerol 3-phosphate; catalysed by Glycerol-3-phosphate dehydrogenase [NAD(+)], cytoplasmic (GPD1)
2. Palmityl-CoA + Glycerol 3-phosphate => Coenzyme A + LPA(16:0/0:0); catalysed by Glycerol-3-phosphate acyltransferase 1, mitochondrial (GPAM)
3. Palmityl-CoA + LPA(16:0/0:0) => Coenzyme A + PA(16:0/16:0); catalysed by 1-acyl-sn-glycerol-3-phosphate acyltransferase epsilon (AGPAT5)
4. Cytidine triphosphate + PA(16:0/16:0) => Pyrophosphate + CDP-DG(16:0/16:0); catalysed by Phosphatidate cytidylyltransferase 2 (CDS2); EC 2.7.7.41
5. Glycerol 3-phosphate + CDP-DG(16:0/16:0) => Cytidine monophosphate + PGP(16:0/16:0); catalysed by CDP-diacylglycerol--glycerol-3-phosphate 3-phosphatidyltransferase, mitochondrial (PGS1); EC 2.7.8.5
6. Water + PGP(16:0/16:0) => PG(16:0/16:0) + Phosphate; catalysed by Phosphatidylglycerophosphatase and protein-tyrosine phosphatase 1 (PTPMT1)
7. PG(16:0/16:0) + CDP-DG(20:4(5Z,8Z,11Z,14Z)/16:0) => Cytidine monophosphate + CL(16:0/16:0/20:4(5Z,8Z,11Z,14Z)/16:0); catalysed by Cardiolipin synthase (CRLS1)

Linked pathways:
Glycolysis via Dihydroxyacetone phosphate

Proteins:
Phosphatidate cytidylyltransferase 2 (CDS2, O95674); Cardiolipin synthase (CRLS1, Q9UJA2); CDP-diacylglycerol--glycerol-3-phosphate 3-phosphatidyltransferase, mitochondrial (PGS1, Q32NB8); Glycerol-3-phosphate acyltransferase 1, mitochondrial (GPAM, Q9HCL2); Glycerol-3-phosphate dehydrogenase [NAD(+)], cytoplasmic (GPD1, P21695); Phosphatidylglycerophosphatase and protein-tyrosine phosphatase 1 (PTPMT1, Q8WUK0); 1-acyl-sn-glycerol-3-phosphate acyltransferase epsilon (AGPAT5, Q9NUQ2)

Metabolites:
CDP-DG(16:0/16:0); CDP-DG(20:4(5Z,8Z,11Z,14Z)/16:0); CL(16:0/16:0/20:4(5Z,8Z,11Z,14Z)/16:0); Coenzyme A; Cytidine monophosphate; Cytidine triphosphate; Dihydroxyacetone phosphate; Glycerol 3-phosphate; Hydrogen Ion; LPA(16:0/0:0); NAD; NADH; PA(16:0/16:0); PG(16:0/16:0); PGP(16:0/16:0); Palmityl-CoA; Phosphate; Pyrophosphate; Water

References:
PMID 16678169, PMID 21173190, PMID 22409430, PMID 18238778, PMID 16460752, PMID 24549054, PMID 7772607, PMID 14702039, PMID 17974005